filtered-Reactions.tbl (DriesClose/Validation-PaRMMoSaHN): D-arabinose degradation II
Organism: an organism or community that the file does not name
4 reactions and 3 genes.

1. D-arabinose aldose-ketose-isomerase (rxn01152_c0), EC 5.3.1.3
   D-Arabinose <-> D-Ribulose  (cytosol)
   Genes: OCPOBL_27075

2. ATP:D-ribulose 5-phosphotransferase (rxn01114_c0), EC 2.7.1.16
   ATP + D-Ribulose -> H+ + ADP + D-Ribulose5-phosphate  (cytosol)
   Genes: OCPOBL_10230 or OCPOBL_28450

3. L-fucose aldose-ketose-isomerase (rxn02263_c0), EC 5.3.1.25
   L-Fucose <-> L-Fuculose  (cytosol)
   Genes: OCPOBL_27075

4. D-arabinose aldose-ketose-isomerase (rxn15227_c0), EC 5.3.1.3
   D-Arabinose <-> alpha-D-Ribulose  (cytosol)
   Genes: OCPOBL_27075